One subsystem of TBhypo3463_SEED_model (joshamilton/Hamilton_acI_2017), a genome-scale metabolic model of an organism or community that the file does not name: 4 reactions and 4 genes.
The model file names no subsystems; reactions are grouped by the subsystem or pathway that their identifiers have in BiGG, VMH, KEGG or MetaCyc, so a group may be only a fragment of its pathway.

1. ATP:D-galactose 1-phosphotransferase, EC 2.7.1.6
   ATP + Galactose ⇌ D-Galactose 1-phosphate + ADP  (cytosol_0)
   Genes: TBhypo3463_CDS_2134

2. D-Galactonate hydro-lyase, EC 4.2.1.6
   D-Galactonate → H2O + 2-Dehydro-3-deoxy-D-galactonate  (cytosol_0)
   Genes: TBhypo3463_CDS_1589

3. ATP:D-tagatose-6-phosphate 1-phosphotransferase, EC 2.7.1.145
   ATP + D-Tagatose 6-phosphate ⇌ ADP + D-Tagatose 1,6-biphosphate  (cytosol_0)
   Genes: TBhypo3463_CDS_1495

4. UDPglucose 4-epimerase, EC 5.1.3.2
   UDP-glucose ⇌ UDP-galactose  (cytosol_0)
   Genes: TBhypo3463_CDS_1897

Subsystem: Galactose metabolism